Pathway: Aminoacyl-tRNA biosynthesis - Yersinia pestis Z176003
KEGG pathway ypz00970
Organism: Yersinia pestis Z176003 (Prokaryotes > Bacteria > Enterobacteria > Yersinia)
Genes are placed on KEGG's reference pathway by orthology. The organism may not use every step.
Class: Genetic Information Processing > Translation

Reactions:
* L-Tyrosine => L-Tyrosyl-tRNA(Tyr). ATP + L-Tyrosine + tRNA(Tyr) <=> AMP + Diphosphate + L-Tyrosyl-tRNA(Tyr) (R02918, EC 6.1.1.1). Catalysed by tyrosyl-tRNA synthetase: tyrS (YPZ3_1514).
* L-Alanine => L-Alanyl-tRNA. ATP + L-Alanine + tRNA(Ala) <=> AMP + Diphosphate + L-Alanyl-tRNA (R03038, EC 6.1.1.7). Catalysed by alanyl-tRNA synthetase: alaS (YPZ3_2908).
* L-Arginine => L-Arginyl-tRNA(Arg). ATP + L-Arginine + tRNA(Arg) <=> AMP + Diphosphate + L-Arginyl-tRNA(Arg) (R03646, EC 6.1.1.19). Catalysed by arginyl-tRNA synthetase: argS (YPZ3_1778).
* L-Asparagine => L-Asparaginyl-tRNA(Asn). ATP + L-Asparagine + tRNA(Asn) <=> AMP + Diphosphate + L-Asparaginyl-tRNA(Asn) (R03648, EC 6.1.1.22). Catalysed by asparaginyl-tRNA synthetase: asnS (YPZ3_1289).
* L-Cysteine => L-Cysteinyl-tRNA(Cys). ATP + L-Cysteine + tRNA(Cys) <=> AMP + Diphosphate + L-Cysteinyl-tRNA(Cys) (R03650, EC 6.1.1.16). Catalysed by cysteinyl-tRNA synthetase: cysS (YPZ3_2707).
* L-Glutamine => Glutaminyl-tRNA. ATP + L-Glutamine + tRNA(Gln) <=> AMP + Diphosphate + Glutaminyl-tRNA (R03652, EC 6.1.1.18). Catalysed by glutaminyl-tRNA synthetase: glnS (YPZ3_2323).
* Glycine => Glycyl-tRNA(Gly). ATP + Glycine + tRNA(Gly) <=> AMP + Diphosphate + Glycyl-tRNA(Gly) (R03654, EC 6.1.1.14). Catalysed by glycyl-tRNA synthetase alpha chain: glyQ (YPZ3_3493); glycyl-tRNA synthetase beta chain: glyS (YPZ3_3492).
* L-Histidine => L-Histidyl-tRNA(His). ATP + L-Histidine + tRNA(His) <=> AMP + Diphosphate + L-Histidyl-tRNA(His) (R03655, EC 6.1.1.21). Catalysed by histidyl-tRNA synthetase: hisS (YPZ3_2450).
* L-Isoleucine => L-Isoleucyl-tRNA(Ile). ATP + L-Isoleucine + tRNA(Ile) <=> AMP + Diphosphate + L-Isoleucyl-tRNA(Ile) (R03656, EC 6.1.1.5). Catalysed by isoleucyl-tRNA synthetase: ileS (YPZ3_0461).
* L-Leucine => L-Leucyl-tRNA. ATP + L-Leucine + tRNA(Leu) <=> AMP + Diphosphate + L-Leucyl-tRNA (R03657, EC 6.1.1.4). Catalysed by leucyl-tRNA synthetase: leuS (YPZ3_2304).
* L-Lysine => L-Lysyl-tRNA. ATP + L-Lysine + tRNA(Lys) <=> AMP + Diphosphate + L-Lysyl-tRNA (R03658, EC 6.1.1.6). Catalysed by lysyl-tRNA synthetase, class II: lysS (YPZ3_0835).
* L-Methionine => L-Methionyl-tRNA. ATP + L-Methionine + tRNA(Met) <=> AMP + Diphosphate + L-Methionyl-tRNA (R03659, EC 6.1.1.10). Catalysed by methionyl-tRNA synthetase: YPZ3_1387.
* L-Methionyl-tRNA + 10-Formyltetrahydrofolate <=> Tetrahydrofolate + N-Formylmethionyl-tRNA (R03940, EC 2.1.2.9). Catalysed by methionyl-tRNA formyltransferase: fmt (YPZ3_0205).
* L-Phenylalanine => L-Phenylalanyl-tRNA(Phe). ATP + L-Phenylalanine + tRNA(Phe) <=> AMP + Diphosphate + L-Phenylalanyl-tRNA(Phe) (R03660, EC 6.1.1.20). Catalysed by phenylalanyl-tRNA synthetase alpha chain: pheS (YPZ3_1459); phenylalanyl-tRNA synthetase beta chain: pheT (YPZ3_1460).
* L-Proline => L-Prolyl-tRNA(Pro). ATP + L-Proline + tRNA(Pro) <=> AMP + Diphosphate + L-Prolyl-tRNA(Pro) (R03661, EC 6.1.1.15). Catalysed by prolyl-tRNA synthetase: proS (YPZ3_0974).
* L-Serine => L-Seryl-tRNA(Ser). ATP + L-Serine + tRNA(Ser) <=> AMP + Diphosphate + L-Seryl-tRNA(Ser) (R03662, EC 6.1.1.11). Catalysed by seryl-tRNA synthetase: serS (YPZ3_1259).
* L-Threonine => L-Threonyl-tRNA(Thr). ATP + L-Threonine + tRNA(Thr) <=> AMP + Diphosphate + L-Threonyl-tRNA(Thr) (R03663, EC 6.1.1.3). Catalysed by threonyl-tRNA synthetase: thrS (YPZ3_1456).
* L-Tryptophan => L-Tryptophanyl-tRNA(Trp). ATP + L-Tryptophan + tRNA(Trp) <=> AMP + Diphosphate + L-Tryptophanyl-tRNA(Trp) (R03664, EC 6.1.1.2). Catalysed by tryptophanyl-tRNA synthetase: trpS (YPZ3_0136).
* L-Valine => L-Valyl-tRNA(Val). ATP + L-Valine + tRNA(Val) <=> AMP + Diphosphate + L-Valyl-tRNA(Val) (R03665, EC 6.1.1.9). Catalysed by valyl-tRNA synthetase: valS (YPZ3_3038).
* L-Aspartate => L-Aspartyl-tRNA(Asp). tRNA(Asp) + L-Aspartate + ATP <=> L-Aspartyl-tRNA(Asp) + Diphosphate + AMP (R05577, EC 6.1.1.12). Catalysed by aspartyl-tRNA synthetase: aspS (YPZ3_1771).
* L-Glutamate => L-Glutamyl-tRNA(Glu). tRNA(Glu) + L-Glutamate + ATP <=> L-Glutamyl-tRNA(Glu) + Diphosphate + AMP (R05578, EC 6.1.1.17). Catalysed by glutamyl-tRNA synthetase: gltX (YPZ3_2629).
* L-Serine => L-Seryl-tRNA(Sec). ATP + L-Serine + tRNA(Sec) <=> AMP + Diphosphate + L-Seryl-tRNA(Sec) (R08218, EC 6.1.1.11). Catalysed by seryl-tRNA synthetase: serS.
* L-Seryl-tRNA(Sec) => L-Selenocysteinyl-tRNA(Sec). L-Seryl-tRNA(Sec) + Selenophosphoric acid <=> L-Selenocysteinyl-tRNA(Sec) + Orthophosphate (R08219, EC 2.9.1.1). Catalysed by L-seryl-tRNA(Ser) seleniumtransferase: selA (YPZ3_3476).

Other genes on the map:
* YPZ3_t42: tRNA-Ala [K14218]
* YPZ3_t43: tRNA-Ala [K14218]
* YPZ3_t53: tRNA-Ala [K14218]
* YPZ3_t59: tRNA-Ala [K14218]
* YPZ3_t36: tRNA-Arg [K14219]
* YPZ3_t37: tRNA-Arg [K14219]
* YPZ3_t45: tRNA-Arg [K14219]
* YPZ3_t46: tRNA-Arg [K14219]
* YPZ3_t47: tRNA-Arg [K14219]
* YPZ3_t64: tRNA-Arg [K14219]
* YPZ3_t19: tRNA-Asn [K14220]
* YPZ3_t29: tRNA-Asn [K14220]
* YPZ3_t11: tRNA-Asp [K14221]
* YPZ3_t12: tRNA-Asp [K14221]
* YPZ3_t66: tRNA-Asp [K14221]
* YPZ3_t26: tRNA-Cys [K14222]
* YPZ3_t31: tRNA-Gln [K14223]
* YPZ3_t33: tRNA-Gln [K14223]
* YPZ3_t1: tRNA-Glu [K14224]
* YPZ3_t10: tRNA-Glu [K14224]
* YPZ3_t44: tRNA-Glu [K14224]
* YPZ3_t67: tRNA-Glu [K14224]
* YPZ3_t27: tRNA-Gly [K14225]
* YPZ3_t3: tRNA-Gly [K14225]
* YPZ3_t56: tRNA-Gly [K14225]
* YPZ3_t7: tRNA-Gly [K14225]
* YPZ3_t63: tRNA-His [K14226]
* YPZ3_t54: tRNA-Ile [K14227]
* YPZ3_t60: tRNA-Ile [K14227]
* YPZ3_t25: tRNA-Leu [K14228]
* YPZ3_t34: tRNA-Leu [K14228]
* YPZ3_t4: tRNA-Leu [K14228]
* YPZ3_t49: tRNA-Leu [K14228]
* YPZ3_t50: tRNA-Leu [K14228]
* YPZ3_t62: tRNA-Leu [K14228]
* YPZ3_r7: pseudogene [K14229]
* YPZ3_t13: tRNA-Lys [K14229]
* YPZ3_t14: tRNA-Lys [K14229]
* YPZ3_t28: tRNA-Lys [K14229]
* YPZ3_t38: tRNA-Lys [K14229]
* YPZ3_t32: tRNA-Met [K14230]
* YPZ3_t35: tRNA-Met [K14230]
* YPZ3_t5: tRNA-Met [K14230]
* YPZ3_t51: tRNA-Met [K14230]
* YPZ3_t8: tRNA-Met [K14230]
* YPZ3_t9: tRNA-Met [K14230]
* YPZ3_t2: tRNA-Phe [K14231]
* YPZ3_t6: tRNA-Phe [K14231]
* YPZ3_t17: tRNA-Pro [K14232]
* YPZ3_t30: tRNA-Pro [K14232]
* YPZ3_t61: tRNA-Pro [K14232]
* YPZ3_t15: tRNA-Ser [K14233]
* YPZ3_t18: tRNA-Ser [K14233]
* YPZ3_t23: tRNA-Ser [K14233]
* YPZ3_t24: tRNA-Ser [K14233]
* YPZ3_t48: tRNA-Ser [K14233]
* YPZ3_t16: tRNA-Thr [K14234]
* YPZ3_t52: tRNA-Thr [K14234]
* YPZ3_t55: tRNA-Thr [K14234]
* YPZ3_t58: tRNA-Thr [K14234]
* YPZ3_t65: tRNA-Trp [K14235]
* YPZ3_t22: tRNA-Tyr [K14236]
* YPZ3_t57: tRNA-Tyr [K14236]
* YPZ3_t20: tRNA-Val [K14237]
* YPZ3_t21: tRNA-Val [K14237]
* YPZ3_t39: tRNA-Val [K14237]
* YPZ3_t40: tRNA-Val [K14237]
* YPZ3_t41: tRNA-Val [K14237]
